Path2Models BMID000000142728: Fatty acid biosynthesis
Organism: Mycobacterium chubuense (strain NBB4)
47 reactions and 19 genes.
The model assigns no subsystems; reactions are grouped by the KEGG pathway of their KEGG reaction, so a group may be only a fragment of its pathway. Arrows are two-way because the pipeline did not curate directions.

1. Acyl-[acyl-carrier-protein],hydrogen-donor:oxygen oxidoreductase, EC 1.14.19.2
   Oleoyl-[acyl-carrier protein] + 2 H2O + an oxidized electron acceptor <-> Octadecanoyl-[acyl-carrier protein] + AH2 + dioxygen  (intracellular)
   Genes: Mycch_4067 or Mycch_4457

2. R07765, EC 1.3.1.93
   H(+) + NADH(2-) + (2E)-Octadecenoyl-[acp] <-> Octadecanoyl-[acyl-carrier protein] + NAD(+)  (intracellular)
   Genes: Mycch_3556

3. R08163, EC 3.1.2.14
   stearate + holo-[acyl-carrier protein] <-> Octadecanoyl-[acyl-carrier protein] + H2O  (intracellular)
   Genes: Mycch_3556

4. Butyryl-[acyl-carrier protein]:malonyl-CoA C-acyltransferase(decarboxylating, oxoacyl- and enoyl-reducing), EC 1.3.1.9, 2.3.1.86
   H(+) + NADH(2-) + But-2-enoyl-[acyl-carrier protein] <-> Butyryl-[acp] + NAD(+)  (intracellular)
   Genes: Mycch_3556

5. butyryl-[acyl-carrier protein]:malonyl-[acyl-carrier-protein] C-acyltransferase (decarboxylating), EC 2.3.1.179, 2.3.1.180, 2.3.1.41, 2.3.1.85, 2.3.1.86
   CO(2) + 3-Oxohexanoyl-[acp] + holo-[acyl-carrier protein] <-> carboxyacetyl-[acyl-carrier protein] + Butyryl-[acp]  (intracellular)
   Genes: Mycch_3556

6. Butyryl-[acyl-carrier protein]:malonyl-CoA C-acyltransferase(decarboxylating, oxoacyl- and enoyl-reducing and thioester-hydrolysing), EC 1.3.1.10
   H(+) + But-2-enoyl-[acyl-carrier protein] + NADPH <-> Butyryl-[acp] + NADP(+)  (intracellular)
   Genes: Mycch_3556

7. R07763, EC 1.1.1.100
   H(+) + 3-Oxostearoyl-[acp] + NADPH <-> 3-Hydroxyoctadecanoyl-[acp] + NADP(+)  (intracellular)
   Genes: Mycch_0229 or Mycch_1719 or Mycch_4563 or Mycch_4654 or Mycch_4896 or Mycch_3556

8. R07764, EC 4.2.1.134
   H2O + (2E)-Octadecenoyl-[acp] <-> 3-Hydroxyoctadecanoyl-[acp]  (intracellular)
   Genes: Mycch_3556

9. (3R)-3-Hydroxypalmitoyl-[acyl-carrier-protein]:NADP+ oxidoreductase, EC 1.1.1.100, 2.3.1.85, 2.3.1.86
   H(+) + 3-oxopalmitoyl-[acyl-carrier protein] + NADPH <-> (3R)-3-Hydroxypalmitoyl-[acyl-carrier protein] + NADP(+)  (intracellular)
   Genes: Mycch_0229 or Mycch_1719 or Mycch_4563 or Mycch_4654 or Mycch_4896 or Mycch_3556

10. (3R)-3-Hydroxypalmitoyl-[acyl-carrier-protein] hydro-lyase, EC 2.3.1.85, 2.3.1.86, 4.2.1.59, 4.2.1.61
   H2O + trans-Hexadec-2-enoyl-[acp] <-> (3R)-3-Hydroxypalmitoyl-[acyl-carrier protein]  (intracellular)
   Genes: Mycch_3556

11. (3R)-3-Hydroxytetradecanoyl-[acyl-carrier-protein]:NADP+ oxidoreductase, EC 1.1.1.100, 2.3.1.85, 2.3.1.86
   H(+) + 3-Oxotetradecanoyl-[acp] + NADPH <-> (3R)-3-Hydroxytetradecanoyl-[acyl-carrier protein] + NADP(+)  (intracellular)
   Genes: Mycch_0229 or Mycch_1719 or Mycch_4563 or Mycch_4654 or Mycch_4896 or Mycch_3556

12. (3R)-3-Hydroxypalmitoyl-[acyl-carrier-protein] hydro-lyase, EC 2.3.1.85, 2.3.1.86, 4.2.1.59, 4.2.1.61
   H2O + trans-Tetradec-2-enoyl-[acp] <-> (3R)-3-Hydroxytetradecanoyl-[acyl-carrier protein]  (intracellular)
   Genes: Mycch_3556

13. (3R)-3-Hydroxydodecanoyl-[acyl-carrier-protein]:NADP+ oxidoreductase, EC 1.1.1.100, 2.3.1.85, 2.3.1.86
   H(+) + 3-Oxododecanoyl-[acp] + NADPH <-> (R)-3-Hydroxydodecanoyl-[acp] + NADP(+)  (intracellular)
   Genes: Mycch_0229 or Mycch_1719 or Mycch_4563 or Mycch_4654 or Mycch_4896 or Mycch_3556

14. (3R)-3-Hydroxybutanoyl-[acyl-carrier-protein] hydro-lyase, EC 2.3.1.85, 2.3.1.86, 4.2.1.58, 4.2.1.59, 4.2.1.60, 4.2.1.61
   H2O + trans-Dodec-2-enoyl-[acp] <-> (R)-3-Hydroxydodecanoyl-[acp]  (intracellular)
   Genes: Mycch_3556

15. (3R)-3-Hydroxydecanoyl-[acyl-carrier-protein]:NADP+ oxidoreductase, EC 1.1.1.100, 2.3.1.85, 2.3.1.86
   H(+) + 3-Oxodecanoyl-[acp] + NADPH <-> (3R)-3-Hydroxydecanoyl-[acyl-carrier protein] + NADP(+)  (intracellular)
   Genes: Mycch_0229 or Mycch_1719 or Mycch_4563 or Mycch_4654 or Mycch_4896 or Mycch_3556

16. (3R)-3-Hydroxybutanoyl-[acyl-carrier-protein] hydro-lyase, EC 2.3.1.85, 2.3.1.86, 4.2.1.58, 4.2.1.59, 4.2.1.60, 4.2.1.61
   H2O + trans-Dec-2-enoyl-[acp] <-> (3R)-3-Hydroxydecanoyl-[acyl-carrier protein]  (intracellular)
   Genes: Mycch_3556

17. (3R)-3-Hydroxyoctanoyl-[acyl-carrier-protein]:NADP+ oxidoreductase, EC 1.1.1.100, 2.3.1.85, 2.3.1.86
   H(+) + 3-Oxooctanoyl-[acp] + NADPH <-> (3R)-3-Hydroxyoctanoyl-[acyl-carrier protein] + NADP(+)  (intracellular)
   Genes: Mycch_0229 or Mycch_1719 or Mycch_4563 or Mycch_4654 or Mycch_4896 or Mycch_3556

18. (3R)-3-Hydroxybutanoyl-[acyl-carrier-protein] hydro-lyase, EC 2.3.1.85, 2.3.1.86, 4.2.1.58, 4.2.1.59, 4.2.1.61
   H2O + trans-Oct-2-enoyl-[acp] <-> (3R)-3-Hydroxyoctanoyl-[acyl-carrier protein]  (intracellular)
   Genes: Mycch_3556

19. (3R)-3-Hydroxyhexanoyl-[acyl-carrier-protein]:NADP+ oxidoreductase, EC 1.1.1.100, 2.3.1.85, 2.3.1.86
   H(+) + 3-Oxohexanoyl-[acp] + NADPH <-> (R)-3-Hydroxyhexanoyl-[acp] + NADP(+)  (intracellular)
   Genes: Mycch_0229 or Mycch_1719 or Mycch_4563 or Mycch_4654 or Mycch_4896 or Mycch_3556

20. (3R)-3-Hydroxybutanoyl-[acyl-carrier-protein] hydro-lyase, EC 2.3.1.85, 2.3.1.86, 4.2.1.58, 4.2.1.59
   H2O + trans-Hex-2-enoyl-[acp] <-> (R)-3-Hydroxyhexanoyl-[acp]  (intracellular)
   Genes: Mycch_3556

21. (3R)-3-Hydroxybutanoyl-[acyl-carrier protein]:NADP+ oxidoreductase, EC 1.1.1.100, 2.3.1.85, 2.3.1.86
   H(+) + acetoacetyl-[acyl-carrier protein] + NADPH <-> NADP(+) + (3R)-3-Hydroxybutanoyl-[acyl-carrier protein]  (intracellular)
   Genes: Mycch_0229 or Mycch_1719 or Mycch_4563 or Mycch_4654 or Mycch_4896 or Mycch_3556

22. (3R)-3-Hydroxybutanoyl-[acyl-carrier-protein] hydro-lyase, EC 4.2.1.58, 4.2.1.59
   H2O + But-2-enoyl-[acyl-carrier protein] <-> (3R)-3-Hydroxybutanoyl-[acyl-carrier protein]  (intracellular)
   Genes: Mycch_3556

23. Hexadecanoyl-[acyl-carrier protein:malonyl-CoA C-acyltransferase(decarboxylating, oxoacyl- and enoyl-reducing and thioester-hydrolysing), EC 1.3.1.10, 2.3.1.85
   H(+) + trans-Hexadec-2-enoyl-[acp] + NADPH <-> NADP(+) + palmitoyl-[acyl-carrier protein]  (intracellular)
   Genes: Mycch_3556

24. R08161, EC 1.14.19.2
   2 H2O + an oxidized electron acceptor + Hexadecenoyl-[acyl-carrier protein] <-> AH2 + dioxygen + palmitoyl-[acyl-carrier protein]  (intracellular)
   Genes: Mycch_4067 or Mycch_4457

25. Hexadecanoyl-[acyl-carrier protein]:malonyl-CoA C-acyltransferase(decarboxylating, oxoacyl- and enoyl-reducing), EC 1.3.1.9, 2.3.1.86
   H(+) + NADH(2-) + trans-Hexadec-2-enoyl-[acp] <-> NAD(+) + palmitoyl-[acyl-carrier protein]  (intracellular)
   Genes: Mycch_3556

26. R07762, EC 2.3.1.179, 2.3.1.199, 2.3.1.41
   CO(2) + 3-Oxostearoyl-[acp] + holo-[acyl-carrier protein] <-> carboxyacetyl-[acyl-carrier protein] + palmitoyl-[acyl-carrier protein]  (intracellular)
   Genes: Mycch_3556

27. Oleoyl-[acyl-carrier protein] hydrolase, EC 2.3.1.85, 3.1.2.14
   H2O + palmitoyl-[acyl-carrier protein] <-> H(+) + palmitate + holo-[acyl-carrier protein]  (intracellular)
   Genes: Mycch_3556

28. acetyl-CoA:[acyl-carrier-protein] S-acetyltransferase, EC 2.3.1.179, 2.3.1.180, 2.3.1.38, 2.3.1.41, 2.3.1.85, 2.3.1.86
   CoA + acetyl-[acyl-carrier protein] <-> acetyl-CoA(4-) + holo-[acyl-carrier protein]  (intracellular)
   Genes: Mycch_0980 or Mycch_1746 or Mycch_3556

29. Acyl-[acyl-carrier-protein]:malonyl-[acyl-carrier-protein] C-acyltransferase (decarboxylating), EC 2.3.1.179, 2.3.1.180, 2.3.1.41, 2.3.1.85, 2.3.1.86
   acetyl-[acyl-carrier protein] + carboxyacetyl-[acyl-carrier protein] <-> acetoacetyl-[acyl-carrier protein] + CO(2) + holo-[acyl-carrier protein]  (intracellular)
   Genes: Mycch_0980 or Mycch_1746 or Mycch_3556

30. Malonyl-CoA:[acyl-carrier-protein] S-malonyltransferase, EC 2.3.1.0, 2.3.1.39, 2.3.1.85, 2.3.1.86
   CoA + carboxyacetyl-[acyl-carrier protein] <-> malonyl-CoA(5-) + holo-[acyl-carrier protein]  (intracellular)
   Genes: Mycch_0895 or Mycch_3276

31. hexanoyl-[acyl-carrier protein]:malonyl-[acyl-carrier-protein] C-acyltransferase (decarboxylating), EC 2.3.1.179, 2.3.1.180, 2.3.1.41, 2.3.1.85, 2.3.1.86
   CO(2) + 3-Oxooctanoyl-[acp] + holo-[acyl-carrier protein] <-> carboxyacetyl-[acyl-carrier protein] + Hexanoyl-[acp]  (intracellular)
   Genes: Mycch_3556

32. Hexanoyl-[acyl-carrier protein]:malonyl-CoA C-acyltransferase(decarboxylating, oxoacyl- and enoyl-reducing), EC 1.3.1.9, 2.3.1.86
   H(+) + NADH(2-) + trans-Hex-2-enoyl-[acp] <-> Hexanoyl-[acp] + NAD(+)  (intracellular)
   Genes: Mycch_3556

33. Hexanoyl-[acyl-carrier protein]:oxoacyl- and enoyl-reducing and thioester-hydrolysing), EC 1.3.1.10, 2.3.1.85
   H(+) + trans-Hex-2-enoyl-[acp] + NADPH <-> Hexanoyl-[acp] + NADP(+)  (intracellular)
   Genes: Mycch_3556

34. Tetradecanoyl-[acyl-carrier protein]:malonyl-CoA C-acyltransferase(decarboxylating, oxoacyl- and enoyl-reducing and thioester-hydrolysing), EC 1.3.1.10, 2.3.1.85
   H(+) + trans-Tetradec-2-enoyl-[acp] + NADPH <-> NADP(+) + myristoyl-[acyl-carrier protein]  (intracellular)
   Genes: Mycch_3556

35. Tetradecanoyl-[acyl-carrier protein]:malonyl-[acyl-carrier-protein] C-acyltransferase (decarboxylating), EC 2.3.1.179, 2.3.1.180, 2.3.1.41, 2.3.1.85, 2.3.1.86
   CO(2) + 3-oxopalmitoyl-[acyl-carrier protein] + holo-[acyl-carrier protein] <-> carboxyacetyl-[acyl-carrier protein] + myristoyl-[acyl-carrier protein]  (intracellular)
   Genes: Mycch_3556

36. Octanoyl-[acyl-carrier protein]:malonyl-[acyl-carrier-protein] C-acyltransferase (decarboxylating), EC 2.3.1.179, 2.3.1.180, 2.3.1.41, 2.3.1.85, 2.3.1.86
   CO(2) + 3-Oxodecanoyl-[acp] + holo-[acyl-carrier protein] <-> carboxyacetyl-[acyl-carrier protein] + octanoyl-[acyl-carrier protein]  (intracellular)
   Genes: Mycch_3556

37. Decanoyl-[acyl-carrier protein]:malonyl-[acyl-carrier-protein] C-acyltransferase (decarboxylating), EC 2.3.1.179, 2.3.1.180, 2.3.1.41, 2.3.1.85, 2.3.1.86
   CO(2) + 3-Oxododecanoyl-[acp] + holo-[acyl-carrier protein] <-> decanoyl-[acyl-carrier protein] + carboxyacetyl-[acyl-carrier protein]  (intracellular)
   Genes: Mycch_3556

38. Decanoyl-[acyl-carrier protein]:malonyl-CoA C-acyltransferase(decarboxylating, oxoacyl- and enoyl-reducing), EC 1.3.1.9, 2.3.1.86
   H(+) + NADH(2-) + trans-Dec-2-enoyl-[acp] <-> decanoyl-[acyl-carrier protein] + NAD(+)  (intracellular)
   Genes: Mycch_3556

39. Decanoyl-[acyl-carrier protein]:malonyl-CoA C-acyltransferase(decarboxylating, oxoacyl- and enoyl-reducing and thioester-hydrolysing), EC 1.3.1.10, 2.3.1.85
   H(+) + trans-Dec-2-enoyl-[acp] + NADPH <-> decanoyl-[acyl-carrier protein] + NADP(+)  (intracellular)
   Genes: Mycch_3556

40. Dodecanoyl-[acyl-carrier protein]: malonyl-CoA C-acyltransferase(decarboxylating, oxoacyl- and enoyl-reducing and thioester-hydrolysing), EC 1.3.1.10, 2.3.1.85
   H(+) + trans-Dodec-2-enoyl-[acp] + NADPH <-> NADP(+) + a dodecanoyl-[acp]  (intracellular)
   Genes: Mycch_3556

41. dodecanoyl-[acyl-carrier-protein]:malonyl-[acyl-carrier-protein] C-acyltransferase (decarboxylating), EC 2.3.1.179, 2.3.1.180, 2.3.1.41, 2.3.1.85, 2.3.1.86
   CO(2) + 3-Oxotetradecanoyl-[acp] + holo-[acyl-carrier protein] <-> carboxyacetyl-[acyl-carrier protein] + a dodecanoyl-[acp]  (intracellular)
   Genes: Mycch_3556

42. Dodecanoyl-[acyl-carrier protein]:malonyl-CoA C-acyltransferase(decarboxylating, oxoacyl- and enoyl-reducing), EC 1.3.1.9, 2.3.1.86
   H(+) + NADH(2-) + trans-Dodec-2-enoyl-[acp] <-> a dodecanoyl-[acp] + NAD(+)  (intracellular)
   Genes: Mycch_3556

43. Octanoyl-[acyl-carrier protein]:malonyl-CoA C-acyltransferase(decarboxylating, oxoacyl- and enoyl-reducing), EC 1.3.1.9, 2.3.1.86
   H(+) + NADH(2-) + trans-Oct-2-enoyl-[acp] <-> NAD(+) + octanoyl-[acyl-carrier protein]  (intracellular)
   Genes: Mycch_3556

44. Tetradecanoyl-[acyl-carrier protein]:malonyl-CoA C-acyltransferase(decarboxylating, oxoacyl- and enoyl-reducing), EC 1.3.1.9, 2.3.1.86
   H(+) + NADH(2-) + trans-Tetradec-2-enoyl-[acp] <-> myristoyl-[acyl-carrier protein] + NAD(+)  (intracellular)
   Genes: Mycch_3556

45. Octanoyl-[acyl-carrier protein]:malonyl-CoA C-acyltransferase(decarboxylating, oxoacyl- and enoyl-reducing and thioester-hydrolysing), EC 1.3.1.10, 2.3.1.85
   H(+) + trans-Oct-2-enoyl-[acp] + NADPH <-> NADP(+) + octanoyl-[acyl-carrier protein]  (intracellular)
   Genes: Mycch_3556

46. Acetyl-CoA:carbon-dioxide ligase (ADP-forming), EC 6.4.1.2
   H(+) + malonyl-CoA(5-) + ADP + phosphate <-> acetyl-CoA(4-) + ATP + bicarbonate  (intracellular)
   Genes: Mycch_4378 or Mycch_1265 or Mycch_3533

47. Palmitate:CoA ligase (AMP-forming), EC 6.2.1.12, 6.2.1.3
   diphosphate(3-) + AMP + palmitoyl-CoA <-> palmitate + CoA + ATP  (intracellular)
   Genes: Mycch_0373 or Mycch_1206 or Mycch_1662 or Mycch_3189

Genes: Mycch_4067, Mycch_4457, Mycch_0229, Mycch_1719, Mycch_4563, Mycch_4654, Mycch_4896, Mycch_3556, Mycch_0980, Mycch_1746, Mycch_0895, Mycch_3276, Mycch_0373, Mycch_1206, Mycch_1662, Mycch_3189, Mycch_4378, Mycch_1265, Mycch_3533